Cardiolipin Biosynthesis CL(18:1(11Z)/18:1(11Z)/22:6(4Z,7Z,10Z,13Z,16Z,19Z)/18:0) (SMP0028598, PW029475)

Organism: Homo sapiens
Category: Metabolic

Summary
Cardiolipin (CL) is an important component of the inner mitochondrial membrane where it constitutes about 20% of the total lipid composition. It is essential for the optimal function of numerous enzymes that are involved in mitochondrial energy metabolism. (Wikipedia) Cardiolipin biosynthesis occurs mainly in the mitochondria, but there also exists an alternative synthesis route for CDP-diacylglycerol that takes place in the endoplasmic reticulum. This second route may supplement this pathway. All membrane-localized enzymes are coloured dark green in the image. First, dihydroxyacetone phosphate (or glycerone phosphate) from glycolysis is used by the cytosolic enzyme glycerol-3-phosphate dehydrogenase [NAD(+)] to synthesize sn-glycerol 3-phosphate. Second, the mitochondrial outer membrane enzyme glycerol-3-phosphate acyltransferase esterifies an acyl-group to the sn-1 position of sn-glycerol 3-phosphate to form 1-acyl-sn-glycerol 3-phosphate (lysophosphatidic acid or LPA). Third, the enzyme 1-acyl-sn-glycerol-3-phosphate acyltransferase converts LPA into phosphatidic acid (PA or 1,2-diacyl-sn-glycerol 3-phosphate) by esterifying an acyl-group to the sn-2 position of the glycerol backbone. PA is then transferred to the inner mitochondrial membrane to continue cardiolipin synthesis. Fourth, magnesium-dependent phosphatidate cytidylyltransferase catalyzes the conversion of PA into CDP-diacylglycerol. Fifth, CDP-diacylglycerol--glycerol-3-phosphate 3-phosphatidyltransferase synthesizes phosphatidylglycerophosphate (PGP). Sixth, phosphatidylglycerophosphatase and protein-tyrosine phosphatase dephosphorylates PGP to form phosphatidylglycerol (PG). Last, cardiolipin synthase catalyzes the synthesis of cardiolipin by transferring a phosphatidyl group from a second CDP-diacylglycerol to PG. It requires a divalent metal cation cofactor.

Steps
1. NADH + Dihydroxyacetone phosphate + Hydrogen Ion => NAD + Glycerol 3-phosphate; catalysed by Glycerol-3-phosphate dehydrogenase [NAD(+)], cytoplasmic (GPD1)
2. Glycerol 3-phosphate + cis-Vaccenoyl-CoA => Coenzyme A + LPA(18:1(11Z)/0:0); catalysed by Glycerol-3-phosphate acyltransferase 1, mitochondrial (GPAM)
3. LPA(18:1(11Z)/0:0) + cis-Vaccenoyl-CoA => Coenzyme A + PA(18:1(11Z)/18:1(11Z)); catalysed by 1-acyl-sn-glycerol-3-phosphate acyltransferase epsilon (AGPAT5)
4. Cytidine triphosphate + PA(18:1(11Z)/18:1(11Z)) => Pyrophosphate + CDP-DG(18:1(11Z)/18:1(11Z)); catalysed by Phosphatidate cytidylyltransferase 2 (CDS2); EC 2.7.7.41
5. CDP-DG(18:1(11Z)/18:1(11Z)) + Glycerol 3-phosphate => Cytidine monophosphate + PGP(18:1(11Z)/18:1(11Z)); catalysed by CDP-diacylglycerol--glycerol-3-phosphate 3-phosphatidyltransferase, mitochondrial (PGS1); EC 2.7.8.5
6. Water + PGP(18:1(11Z)/18:1(11Z)) => Phosphate + PG(18:1(11Z)/18:1(11Z)); catalysed by Phosphatidylglycerophosphatase and protein-tyrosine phosphatase 1 (PTPMT1)
7. CDP-DG(22:6(4Z,7Z,10Z,13Z,16Z,19Z)/18:0) + PG(18:1(11Z)/18:1(11Z)) => Cytidine monophosphate + CL(18:1(11Z)/18:1(11Z)/22:6(4Z,7Z,10Z,13Z,16Z,19Z)/18:0); catalysed by Cardiolipin synthase (CRLS1)

Linked pathways
Glycolysis via Dihydroxyacetone phosphate

Proteins
Phosphatidate cytidylyltransferase 2 (CDS2, O95674); Cardiolipin synthase (CRLS1, Q9UJA2); CDP-diacylglycerol--glycerol-3-phosphate 3-phosphatidyltransferase, mitochondrial (PGS1, Q32NB8); Glycerol-3-phosphate acyltransferase 1, mitochondrial (GPAM, Q9HCL2); Glycerol-3-phosphate dehydrogenase [NAD(+)], cytoplasmic (GPD1, P21695); Phosphatidylglycerophosphatase and protein-tyrosine phosphatase 1 (PTPMT1, Q8WUK0); 1-acyl-sn-glycerol-3-phosphate acyltransferase epsilon (AGPAT5, Q9NUQ2)

Metabolites
CDP-DG(18:1(11Z)/18:1(11Z)); CDP-DG(22:6(4Z,7Z,10Z,13Z,16Z,19Z)/18:0); CL(18:1(11Z)/18:1(11Z)/22:6(4Z,7Z,10Z,13Z,16Z,19Z)/18:0); Coenzyme A; Cytidine monophosphate; Cytidine triphosphate; Dihydroxyacetone phosphate; Glycerol 3-phosphate; Hydrogen Ion; LPA(18:1(11Z)/0:0); NAD; NADH; PA(18:1(11Z)/18:1(11Z)); PG(18:1(11Z)/18:1(11Z)); PGP(18:1(11Z)/18:1(11Z)); Phosphate; Pyrophosphate; Water; cis-Vaccenoyl-CoA

References
PMID 16678169, PMID 21173190, PMID 22409430, PMID 18238778, PMID 16460752, PMID 24549054, PMID 7772607, PMID 14702039, PMID 17974005